Pathway: Sulfur cycle - Ectopseudomonas toyotomiensis
KEGG pathway pty01320
Organism: Ectopseudomonas toyotomiensis (Prokaryotes > Bacteria > other Gammaproteobacteria > Ectopseudomonas)
Genes are placed on KEGG's reference pathway by orthology. The organism may not use every step.
Class: Pathway map

Assimilatory sulfate reduction, sulfate => H2S (module M00176, complete in this genome)
1) Sulfate => Adenylyl sulfate. ATP + Sulfate <=> Diphosphate + Adenylyl sulfate (R00529, EC 2.7.7.4). Catalysed by bifunctional enzyme CysN/CysC: cysN (JWV26_15440); sulfate adenylyltransferase subunit 2: cysD (JWV26_15435).
2) Adenylyl sulfate => 3'-Phosphoadenylyl sulfate. ATP + Adenylyl sulfate <=> ADP + 3'-Phosphoadenylyl sulfate (R00509, EC 2.7.1.25). Catalysed by bifunctional enzyme CysN/CysC: cysN.
3) 3'-Phosphoadenylyl sulfate => Sulfite. Thioredoxin + 3'-Phosphoadenylyl sulfate <=> Thioredoxin disulfide + Sulfite + Adenosine 3',5'-bisphosphate (R02021, EC 1.8.4.8). Catalysed by phosphoadenosine phosphosulfate reductase: JWV26_22765.
4) Sulfite => Hydrogen sulfide. Hydrogen sulfide + 3 NADP+ + 3 H2O <=> Sulfite + 3 NADPH + 3 H+ (R00858, EC 1.8.1.2). Catalysed by sulfite reductase (NADPH) flavoprotein alpha-component: JWV26_14990; sulfite reductase (NADPH) hemoprotein beta-component: JWV26_02420, JWV26_21920.

Further reactions
* Thiosulfate => Sulfate. Thiosulfate + 5 H2O + 8 Ferricytochrome c <=> 2 Sulfate + 8 Ferrocytochrome c + 10 H+ (R10151). Catalysed by sulfur-oxidizing protein SoxY: JWV26_00225.
* Hydrogen sulfide => L-Cysteine. O-Acetyl-L-serine + Hydrogen sulfide <=> L-Cysteine + Acetate (R00897, EC 2.5.1.47). Catalysed by cysteine synthase: cysK (JWV26_19825).

Modules complete in this genome
* Cysteine biosynthesis, serine => cysteine (M00021)
* Assimilatory sulfate reduction, sulfate => H2S (M00176)
